Organism: Bos taurus
Category: Metabolite Pathway / Metabolic
Propagated by homology from SMP0018432

Reactions among these elements:
1. Dihydroxyacetone phosphate + NADH => Glycerol 3-phosphate + NAD; catalyst: Glycerol-3-phosphate dehydrogenase [NAD(+)], cytoplasmic (GPD1)
2. Stearoyl-CoA + Glycerol 3-phosphate => Coenzyme A + LysoPA(18:0/0:0); catalyst: Glycerol-3-phosphate acyltransferase (GNPAT), glycerol-3-phosphate acyltransferase
3. LysoPA(18:0/0:0) + Palmitoleyl-CoA => Coenzyme A + PA(18:0/16:1(9Z)); catalyst: 1-Acyl-sn-glycerol-3-phosphate acyltransferase
4. PA(18:0/16:1(9Z)) + Water => DG(18:0/16:1(9Z)/0:0) + Phosphate; catalyst: Phosphatidate phosphatase
5. DG(18:0/16:1(9Z)/0:0) + γ-Linolenoyl-CoA => TG(18:0/16:1(9Z)/18:3(6Z,9Z,12Z)) + Coenzyme A; catalyst: Diacylglycerol O-acyltransferase

Proteins:
Glycerol-3-phosphate dehydrogenase [NAD(+)], cytoplasmic (GPD1, Q5EA88)

Metabolites:
Coenzyme A; DG(18:0/16:1(9Z)/0:0); Dihydroxyacetone phosphate; Glycerol 3-phosphate; Hydrogen Ion; LysoPA(18:0/0:0); NAD; NADH; PA(18:0/16:1(9Z)); Palmitoleyl-CoA; Phosphate; Stearoyl-CoA; TG(18:0/16:1(9Z)/18:3(6Z,9Z,12Z)); Water; γ-Linolenoyl-CoA

Description:
A triglyceride (TG, triacylglycerol, TAG, or triacylglyceride) is an ester derived from glycerol and three fatty acids. Triglycerides are the main constituents of body fat in humans and other animals, as well as vegetable fat. They are also present in the blood to enable the bidirectional transference of adipose fat and blood glucose from the liver, and are a major component of human skin oils. (Wikipedia) De novo biosynthesis of triglycerides is also known as the phosphatidic acid pathway, and it is mainly associated with the liver and adipose tissue. All membrane-localized enzymes are coloured dark green in the image. First, dihydroxyacetone phosphate (or glycerone phosphate) from glycolysis is used by the cytosolic enzyme glycerol-3-phosphate dehydrogenase [NAD(+)] to synthesize sn-glycerol 3-phosphate. Second, the mitochondrial outer membrane enzyme glycerol-3-phosphate acyltransferase esterifies an acyl-group to the sn-1 position of sn-glycerol 3-phosphate to form 1-acyl-sn-glycerol 3-phosphate (lysophosphatidic acid or LPA). The next three steps are localized to the endoplasmic reticulum membrane. The enzyme 1-acyl-sn-glycerol-3-phosphate acyltransferase converts LPA into phosphatidic acid (1,2-diacyl-sn-glycerol 3-phosphate) by esterifying an acyl-group to the sn-2 position of the glycerol backbone. Next, magnesium-dependent phosphatidate phosphatase catalyzes the conversion of phosphatidic acid into diacylglycerol. Last, the enzyme diacylglycerol O-acyltransferase synthesizes triacylglycerol from diacylglycerol and a fatty acyl-CoA.

References:
PMID 16305752, PMID 16276094, PMID 11860120, PMID 19393038, PMID 11827942, PMID 12077321

Pathway: De Novo Triacylglycerol Biosynthesis TG(18:0/16:1(9Z)/18:3(6Z,9Z,12Z)) (SMP0152310)